A KEGG organism pathway
Organism: Rhodococcus sp. WMMA185 (Prokaryotes > Bacteria > Actinomycetota > Rhodococcus)
Projected from a reference pathway through KEGG orthologs, so not all of it need apply to this organism.

Reaction sequence 1 (genes listed for only part of it)
1) Chorismate <=> Isochorismate. Reaction R01717. No gene is listed for this step.
2) Isochorismate => 2-Succinyl-5-enolpyruvyl-6-hydroxy-3-cyclohexene-1-carboxylate. Isochorismate + 2-Oxoglutarate <=> 2-Succinyl-5-enolpyruvyl-6-hydroxy-3-cyclohexene-1-carboxylate + CO2 (R08165, EC 2.2.1.9). Catalysed by 2-succinyl-5-enolpyruvyl-6-hydroxy-3-cyclohexene-1-carboxylate synthase: BFN03_12405.
3) 2-Succinyl-5-enolpyruvyl-6-hydroxy-3-cyclohexene-1-carboxylate => (1R,6R)-6-Hydroxy-2-succinylcyclohexa-2,4-diene-1-carboxylate. Reaction R08166. No gene is listed for this step.
4) (1R,6R)-6-Hydroxy-2-succinylcyclohexa-2,4-diene-1-carboxylate => 2-Succinylbenzoate. 2-Succinylbenzoate + H2O <=> (1R,6R)-6-Hydroxy-2-succinylcyclohexa-2,4-diene-1-carboxylate (R04031, EC 4.2.1.113). Catalysed by o-succinylbenzoate synthase: BFN03_12420.
5) 2-Succinylbenzoate => 2-Succinylbenzoyl-CoA. ATP + 2-Succinylbenzoate + CoA <=> AMP + Diphosphate + 2-Succinylbenzoyl-CoA (R04030, EC 6.2.1.26). Catalysed by o-succinylbenzoate---CoA ligase: BFN03_12520.
6) 2-Succinylbenzoyl-CoA <=> 1,4-Dihydroxy-2-naphthoyl-CoA. 2-Succinylbenzoyl-CoA <=> 1,4-Dihydroxy-2-naphthoyl-CoA + H2O (R07263, EC 4.1.3.36). Catalysed by naphthoate synthase: BFN03_12430.
7) 1,4-Dihydroxy-2-naphthoyl-CoA => 1,4-Dihydroxy-2-naphthoate. 1,4-Dihydroxy-2-naphthoyl-CoA + H2O <=> 1,4-Dihydroxy-2-naphthoate + CoA (R07262, EC 3.1.2.28). Catalysed by 1,4-dihydroxy-2-naphthoyl-CoA hydrolase: BFN03_07830.
8) 1,4-Dihydroxy-2-naphthoate + all-trans-Polyprenyl diphosphate => Demethylmenaquinol. all-trans-Polyprenyl diphosphate + 1,4-Dihydroxy-2-naphthoate <=> Demethylmenaquinol + Diphosphate + CO2 (R10757, EC 2.5.1.74). Catalysed by 1,4-dihydroxy-2-naphthoate polyprenyltransferase: BFN03_12525.
9) Demethylmenaquinol => Menaquinol. Demethylmenaquinol + S-Adenosyl-L-methionine <=> Menaquinol + S-Adenosyl-L-homocysteine (R09736, EC 2.1.1.163). Catalysed by demethylmenaquinone methyltransferase / 2-methoxy-6-polyprenyl-1,4-benzoquinol methylase: BFN03_12395.

Further reactions
  2-Methoxy-6-all-trans-polyprenyl-1,4-benzoquinol => 5-Methoxy-2-methyl-3-(all-trans-polyprenyl)benzene-1,4-diol. S-Adenosyl-L-methionine + 2-Methoxy-6-all-trans-polyprenyl-1,4-benzoquinol <=> S-Adenosyl-L-homocysteine + 5-Methoxy-2-methyl-3-(all-trans-polyprenyl)benzene-1,4-diol (R09737, EC 2.1.1.201). Catalysed by demethylmenaquinone methyltransferase / 2-methoxy-6-polyprenyl-1,4-benzoquinol methylase: BFN03_12395.
  2-Polyprenyl-6-hydroxyphenol => 2-Polyprenyl-6-methoxyphenol. 2-Polyprenyl-6-hydroxyphenol + S-Adenosyl-L-methionine <=> 2-Polyprenyl-6-methoxyphenol + S-Adenosyl-L-homocysteine (R08769, EC 2.1.1.222). Catalysed by 2-polyprenyl-6-hydroxyphenyl methylase / 3-demethylubiquinone-9 3-methyltransferase: BFN03_00525.
  3-Demethylubiquinol => Ubiquinol. S-Adenosyl-L-methionine + 3-Demethylubiquinol <=> S-Adenosyl-L-homocysteine + Ubiquinol (R12657, EC 2.1.1.64). Catalysed by 2-polyprenyl-6-hydroxyphenyl methylase / 3-demethylubiquinone-9 3-methyltransferase: BFN03_00525.
  Phylloquinone => Phylloquinol. Phylloquinone + NADH + H+ <=> Phylloquinol + NAD+ (R03816, EC 1.6.5.2). Catalysed by NAD(P)H dehydrogenase (quinone): BFN03_17620.
  Menaquinone => Menaquinol. Menaquinone + H+ + NADH <=> Menaquinol + NAD+ (R02964, EC 1.6.5.2). Catalysed by NAD(P)H dehydrogenase (quinone): BFN03_17620.
  3-(4-Hydroxyphenyl)pyruvate => Homogentisate. 3-(4-Hydroxyphenyl)pyruvate + Oxygen <=> Homogentisate + CO2 (R02521, EC 1.13.11.27). Catalysed by 4-hydroxyphenylpyruvate dioxygenase: BFN03_12605, BFN03_19105.
  2-Polyprenyl-6-methoxy-1,4-benzoquinone + S-Adenosyl-L-methionine <=> 2-Polyprenyl-3-methyl-6-methoxy-1,4-benzoquinone + S-Adenosyl-L-homocysteine (R08774). Catalysed by demethylmenaquinone methyltransferase / 2-methoxy-6-polyprenyl-1,4-benzoquinol methylase: BFN03_12395.

This pathway is Ubiquinone and other terpenoid-quinone biosynthesis - Rhodococcus sp. WMMA185.
KEGG pathway rhw00130
Class: Metabolism > Metabolism of cofactors and vitamins
